YL27 (AGStecher/OMM12-Resource): L-aspartate degradation I
Organism: an organism or community that the file does not name
7 reactions and 2 genes.

1. L-Aspartate:2-oxoglutarate aminotransferase (rxn00260_c0), EC 2.6.1.1
   2-Oxoglutarate + L-Aspartate ⇌ L-Glutamate + Oxaloacetate  (cytosol)
   Genes: QQR10313_1

2. L-Phenylalanine:2-oxoglutarate aminotransferase (rxn00493_c0), EC 2.6.1.1, 2.6.1.57, 2.6.1.27
   2-Oxoglutarate + L-Phenylalanine ⇌ L-Glutamate + Phenylpyruvate  (cytosol)
   Genes: QQR10070_1 or QQR10313_1

3. L-Tyrosine:2-oxoglutarate aminotransferase (rxn00527_c0), EC 2.6.1.1
   2-Oxoglutarate + L-Tyrosine ⇌ L-Glutamate + p-hydroxyphenylpyruvate  (cytosol)
   Genes: QQR10070_1 or QQR10313_1

4. L-Cysteine:2-oxoglutarate aminotransferase (rxn00647_c0), EC 2.6.1.1
   2-Oxoglutarate + L-Cysteine ⇌ L-Glutamate + Mercaptopyruvate  (cytosol)
   Genes: QQR10313_1

5. L-Cysteate:2-oxoglutarate aminotransferase (rxn01757_c0), EC 2.6.1.1
   2-Oxoglutarate + L-Cysteate ⇌ L-Glutamate + 3-Sulfopyruvate  (cytosol)
   Genes: QQR10313_1

6. 3-Sulfino-L-alanine:2-oxoglutarate aminotransferase (rxn01906_c0), EC 2.6.1.1
   2-Oxoglutarate + 3-Sulfinoalanine ⇌ L-Glutamate + 3-Sulfinopyruvate  (cytosol)
   Genes: QQR10313_1

7. L-erythro-4-Hydroxyglutamate:2-oxoglutarate aminotransferase (rxn15507_c0), EC 2.6.1.1
   2-Oxoglutarate + (2S,4R)-2-amino-4-hydroxypentanedioate ⇌ L-Glutamate + (2R)-2-hydroxy-4-oxopentanedioate  (cytosol)
   Genes: QQR10313_1